MetaCyc:L-citrulline biosynthesis in an organism or community that the file does not name
Subsystem of Model Exported from COBRA Toolbox (emilpaulitz/PCM), a genome-scale metabolic model of an organism or community that the file does not name. It holds 12 reactions and 6 genes.

1. L-glutamine amidohydrolase (R00256_EXP_1), EC 1.4.7.1, 2.6.1.85, 6.3.4.2, 6.3.5.5
   H2O, water + Glutamine + 2.94335 prot_G00459 -> Glutamate + Ammonia  (chloroplast)
   Genes: ATTul_0_2G28140
   Rhea 15889, 15890; KEGG R00256; MetaNetX MNXR100030

2. L-ornithine:2-oxo-acid aminotransferase (reversible) (R00667_REV), EC 2.6.1.13
   Glutamate + L-glutamic + 0.447474 prot_standard -> alpha-Ketoglutarate, 2-Oxoglutarate + L-Ornithine + H+, proton  (chloroplast)
   Rhea 25160, 25161; KEGG R00667; MetaNetX MNXR102220
   Note: Evidence and GPR from Uniprot or BRENDA

3. L-ornithine:2-oxo-acid aminotransferase (R00667), EC 2.6.1.13
   alpha-Ketoglutarate, 2-Oxoglutarate + L-Ornithine + H+, proton + 0.447474 prot_standard -> Glutamate + L-glutamic  (chloroplast)
   Rhea 25160, 25161; KEGG R00667; MetaNetX MNXR102220
   Note: Evidence and GPR from Uniprot or BRENDA

4. (spontaneous) (R03314)
   L-glutamic -> H2O, water + H+, proton + (S)-1-pyrroline-5-carboxylate  (chloroplast)
   Rhea 28234, 28235; KEGG R03314; MetaNetX MNXR153703

5. L-glutamine amidohydrolase (R00256_EXP_2), EC 1.4.7.1, 2.6.1.85, 6.3.4.2, 6.3.5.5
   H2O, water + Glutamine + 5.08203 prot_G00565 -> Glutamate + Ammonia  (chloroplast)
   Genes: ATTul_0_2G40030
   Rhea 15889, 15890; KEGG R00256; MetaNetX MNXR100030

6. L-glutamine amidohydrolase (R00256_EXP_3), EC 1.4.7.1, 2.6.1.85, 6.3.4.2, 6.3.5.5
   H2O, water + Glutamine + 5.05549 prot_G01443 -> Glutamate + Ammonia  (chloroplast)
   Genes: ATTul_0_5G12960
   Rhea 15889, 15890; KEGG R00256; MetaNetX MNXR100030

7. L-glutamine amidohydrolase (R00256_EXP_4), EC 1.4.7.1, 2.6.1.85, 6.3.4.2, 6.3.5.5
   H2O, water + Glutamine + 6.92661 prot_G01286 -> Glutamate + Ammonia  (chloroplast)
   Genes: ATTul_0_5G51990
   Rhea 15889, 15890; KEGG R00256; MetaNetX MNXR100030

8. L-arginine amidinohydrolase (R00551), EC 3.5.3.1
   H2O, water + L-Arginine + 0.00931979 prot_Q9ZPF5 -> L-Ornithine + Urea  (chloroplast)
   Genes: At4g08870
   Rhea 20569, 20570; KEGG R00551; MetaNetX MNXR95945
   Note: Imported from aragem model, gpr from Uniprot

9. L-arginine amidinohydrolase (reversible) (R00551_REV), EC 3.5.3.1
   L-Ornithine + Urea + 0.00931979 prot_Q9ZPF5 -> H2O, water + L-Arginine  (chloroplast)
   Genes: At4g08870
   Rhea 20569, 20570; KEGG R00551; MetaNetX MNXR95945
   Note: Imported from aragem model, gpr from Uniprot

10. (spontaneous) (reversible) (R03314_REV)
   H2O, water + H+, proton + (S)-1-pyrroline-5-carboxylate -> L-glutamic  (chloroplast)
   Rhea 28234, 28235; KEGG R03314; MetaNetX MNXR153703

11. Carbamoyl-phosphate:L-ornithine carbamoyltransferase (R01398), EC 2.1.3.3
   L-Ornithine + Carbamoyl phosphate + 0.0126844 prot_G00020 -> Orthophosphate + L-Citrulline  (chloroplast)
   Genes: ATTul_0_1G67800
   Rhea 19513, 19514; KEGG R01398; MetaNetX MNXR102137

12. Carbamoyl-phosphate:L-ornithine carbamoyltransferase (reversible) (R01398_REV), EC 2.1.3.3
   Orthophosphate + L-Citrulline + 0.105704 prot_G00020 -> L-Ornithine + Carbamoyl phosphate  (chloroplast)
   Genes: ATTul_0_1G67800
   Rhea 19513, 19514; KEGG R01398; MetaNetX MNXR102137